# Biosynthesis of secondary metabolites - Acidiferrobacter thiooxydans (part 1 of 2)
KEGG pathway aty01110
Organism: Acidiferrobacter thiooxydans (Prokaryotes > Bacteria > other Gammaproteobacteria > Acidiferrobacter)
The steps and any description are KEGG's general ones. This genome's genes are matched to them by orthology.
Only part of this genome's gene assignments is listed here.
Class: Pathway map

Valine/isoleucine biosynthesis, pyruvate => valine / 2-oxobutanoate => isoleucine (module M00019, complete in this genome):
(1) Pyruvate <=> (S)-2-Acetolactate. (S)-2-Acetolactate + CO2 <=> 2 Pyruvate (R00226, EC 2.2.1.6). Catalysed by acetolactate synthase I/II/III large subunit: ilvB (A9R16_004195), ilvB (A9R16_004480), A9R16_015180; acetolactate synthase I/III small subunit: ilvN (A9R16_004200).
(2) (S)-2-Acetolactate <=> 3-Hydroxy-3-methyl-2-oxobutanoic acid (R05071, EC 1.1.1.86). Catalysed by ketol-acid reductoisomerase: ilvC (A9R16_004205).
(3) 3-Hydroxy-3-methyl-2-oxobutanoic acid <=> (R)-2,3-Dihydroxy-3-methylbutanoate. (R)-2,3-Dihydroxy-3-methylbutanoate + NADP+ <=> 3-Hydroxy-3-methyl-2-oxobutanoic acid + NADPH + H+ (R04440, EC 1.1.1.86). Catalysed by ketol-acid reductoisomerase: ilvC.
- Alternative to steps 2-3: (S)-2-Acetolactate => (R)-2,3-Dihydroxy-3-methylbutanoate. (R)-2,3-Dihydroxy-3-methylbutanoate + NADP+ <=> (S)-2-Acetolactate + NADPH + H+ (R04439, EC 1.1.1.86). Catalysed by ketol-acid reductoisomerase: ilvC.
(4) (R)-2,3-Dihydroxy-3-methylbutanoate <=> 3-Methyl-2-oxobutanoic acid. (R)-2,3-Dihydroxy-3-methylbutanoate <=> 3-Methyl-2-oxobutanoic acid + H2O (R04441, EC 4.2.1.9). Catalysed by dihydroxy-acid dehydratase: ilvD (A9R16_009625), ilvD (A9R16_013875).
(5) 3-Methyl-2-oxobutanoic acid <=> L-Valine. L-Valine + 2-Oxoglutarate <=> 3-Methyl-2-oxobutanoic acid + L-Glutamate (R01214, EC 2.6.1.42). Catalysed by branched-chain amino acid aminotransferase: A9R16_000345.
(6) New starting compound: 2-Oxobutanoate <=> (S)-2-Aceto-2-hydroxybutanoate. Pyruvate + 2-Oxobutanoate <=> (S)-2-Aceto-2-hydroxybutanoate + CO2 (R08648, EC 2.2.1.6). Catalysed by acetolactate synthase I/II/III large subunit: ilvB, A9R16_015180; acetolactate synthase I/III small subunit: ilvN.
(7) (S)-2-Aceto-2-hydroxybutanoate <=> (R)-3-Hydroxy-3-methyl-2-oxopentanoate (R05069, EC 1.1.1.86). Catalysed by ketol-acid reductoisomerase: ilvC.
(8) (R)-3-Hydroxy-3-methyl-2-oxopentanoate <=> (R)-2,3-Dihydroxy-3-methylpentanoate. (R)-2,3-Dihydroxy-3-methylpentanoate + NADP+ <=> (R)-3-Hydroxy-3-methyl-2-oxopentanoate + NADPH + H+ (R05068, EC 1.1.1.86). Catalysed by ketol-acid reductoisomerase: ilvC.
(9) (R)-2,3-Dihydroxy-3-methylpentanoate <=> (S)-3-Methyl-2-oxopentanoic acid. (R)-2,3-Dihydroxy-3-methylpentanoate <=> (S)-3-Methyl-2-oxopentanoic acid + H2O (R05070, EC 4.2.1.9). Catalysed by dihydroxy-acid dehydratase: ilvD.
(10) (S)-3-Methyl-2-oxopentanoic acid <=> L-Isoleucine. L-Isoleucine + 2-Oxoglutarate <=> (S)-3-Methyl-2-oxopentanoic acid + L-Glutamate (R02199, EC 2.6.1.42). Catalysed by branched-chain amino acid aminotransferase: A9R16_000345.

Histidine biosynthesis, PRPP => histidine (module M00026, complete in this genome):
(1) 5-Phospho-alpha-D-ribose 1-diphosphate <=> 1-(5-Phospho-D-ribosyl)-ATP. 1-(5-Phospho-D-ribosyl)-ATP + Diphosphate <=> ATP + 5-Phospho-alpha-D-ribose 1-diphosphate (R01071, EC 2.4.2.17). Catalysed by ATP phosphoribosyltransferase: hisG (A9R16_013175); ATP phosphoribosyltransferase regulatory subunit: A9R16_009130.
(2) 1-(5-Phospho-D-ribosyl)-ATP <=> Phosphoribosyl-AMP. 1-(5-Phospho-D-ribosyl)-ATP + H2O <=> Phosphoribosyl-AMP + Diphosphate (R04035, EC 3.6.1.31). Catalysed by phosphoribosyl-ATP pyrophosphohydrolase: A9R16_013135.
(3) Phosphoribosyl-AMP <=> 5-(5-Phospho-D-ribosylaminoformimino)-1-(5-phosphoribosyl)-imidazole-4-carboxamide. Phosphoribosyl-AMP + H2O <=> 5-(5-Phospho-D-ribosylaminoformimino)-1-(5-phosphoribosyl)-imidazole-4-carboxamide (R04037, EC 3.5.4.19). Catalysed by phosphoribosyl-AMP cyclohydrolase: hisI (A9R16_013140).
(4) 5-(5-Phospho-D-ribosylaminoformimino)-1-(5-phosphoribosyl)-imidazole-4-carboxamide <=> N-(5'-Phospho-D-1'-ribulosylformimino)-5-amino-1-(5''-phospho-D-ribosyl)-4-imidazolecarboxamide (R04640, EC 5.3.1.16). Catalysed by phosphoribosylformimino-5-aminoimidazole carboxamide ribotide isomerase: hisA (A9R16_013150).
(5) N-(5'-Phospho-D-1'-ribulosylformimino)-5-amino-1-(5''-phospho-D-ribosyl)-4-imidazolecarboxamide <=> D-erythro-1-(Imidazol-4-yl)glycerol 3-phosphate. N-(5'-Phospho-D-1'-ribulosylformimino)-5-amino-1-(5''-phospho-D-ribosyl)-4-imidazolecarboxamide + L-Glutamine <=> D-erythro-1-(Imidazol-4-yl)glycerol 3-phosphate + 1-(5'-Phosphoribosyl)-5-amino-4-imidazolecarboxamide + L-Glutamate (R04558, EC 4.3.2.10). Catalysed by imidazole glycerol-phosphate synthase subunit HisF: hisF (A9R16_013145); imidazole glycerol-phosphate synthase subunit HisH: hisH (A9R16_013155).
(6) D-erythro-1-(Imidazol-4-yl)glycerol 3-phosphate <=> 3-(Imidazol-4-yl)-2-oxopropyl phosphate. D-erythro-1-(Imidazol-4-yl)glycerol 3-phosphate <=> 3-(Imidazol-4-yl)-2-oxopropyl phosphate + H2O (R03457, EC 4.2.1.19). Catalysed by imidazoleglycerol-phosphate dehydratase: hisB (A9R16_013160).
(7) 3-(Imidazol-4-yl)-2-oxopropyl phosphate <=> L-Histidinol phosphate. L-Histidinol phosphate + 2-Oxoglutarate <=> 3-(Imidazol-4-yl)-2-oxopropyl phosphate + L-Glutamate (R03243, EC 2.6.1.9). Catalysed by histidinol-phosphate aminotransferase: hisC (A9R16_004725), A9R16_013165.
(8) L-Histidinol phosphate <=> L-Histidinol. L-Histidinol phosphate + H2O <=> L-Histidinol + Orthophosphate (R03013, EC 3.1.3.15). Catalysed by histidinol-phosphatase: A9R16_012350; histidinol-phosphatase: A9R16_009915.
(9) L-Histidinol <=> L-Histidinal. L-Histidinol + NAD+ <=> L-Histidinal + NADH + H+ (R03012, EC 1.1.1.23). Catalysed by histidinol dehydrogenase: hisD (A9R16_013170).
(10) L-Histidinal <=> L-Histidine. L-Histidinal + H2O + NAD+ <=> L-Histidine + NADH + H+ (R01163, EC 1.1.1.23). Catalysed by histidinol dehydrogenase: hisD.

Heme biosynthesis, plants and bacteria, glutamate => heme (module M00121, complete in this genome):
(1) L-Glutamate <=> L-Glutamyl-tRNA(Glu). tRNA(Glu) + L-Glutamate + ATP <=> L-Glutamyl-tRNA(Glu) + Diphosphate + AMP (R05578, EC 6.1.1.17). Catalysed by glutamyl-tRNA synthetase: gltX (A9R16_007065).
(2) L-Glutamyl-tRNA(Glu) <=> (S)-4-Amino-5-oxopentanoate. L-Glutamyl-tRNA(Glu) + NADPH + H+ <=> (S)-4-Amino-5-oxopentanoate + tRNA(Glu) + NADP+ (R04109, EC 1.2.1.70). Catalysed by glutamyl-tRNA reductase: hemA (A9R16_001990).
(3) (S)-4-Amino-5-oxopentanoate <=> 5-Aminolevulinate. 5-Aminolevulinate <=> (S)-4-Amino-5-oxopentanoate (R02272, EC 5.4.3.8). Catalysed by glutamate-1-semialdehyde 2,1-aminomutase: hemL (A9R16_000585).
(4) 5-Aminolevulinate <=> Porphobilinogen. 2 5-Aminolevulinate <=> Porphobilinogen + 2 H2O (R00036, EC 4.2.1.24). Catalysed by porphobilinogen synthase: hemB (A9R16_000850).
(5) Porphobilinogen <=> Hydroxymethylbilane. 4 Porphobilinogen + H2O <=> Hydroxymethylbilane + 4 Ammonia (R00084, EC 2.5.1.61). Catalysed by hydroxymethylbilane synthase: hemC (A9R16_001775).
(6) Hydroxymethylbilane <=> Uroporphyrinogen III. Hydroxymethylbilane <=> Uroporphyrinogen III + H2O (R03165, EC 4.2.1.75). Catalysed by uroporphyrinogen-III synthase: A9R16_001770.
(7) Uroporphyrinogen III <=> Coproporphyrinogen III. Uroporphyrinogen III <=> Coproporphyrinogen III + 4 CO2 (R03197, EC 4.1.1.37). Catalysed by uroporphyrinogen decarboxylase: hemE (A9R16_014635).
(8) Coproporphyrinogen III <=> Protoporphyrinogen IX. Coproporphyrinogen III + Oxygen <=> Protoporphyrinogen IX + 2 CO2 + 2 H2O (R03220, EC 1.3.3.3). Catalysed by coproporphyrinogen III oxidase: hemF (A9R16_000425). Alternatively: Coproporphyrinogen III + 2 S-Adenosyl-L-methionine <=> Protoporphyrinogen IX + 2 CO2 + 2 L-Methionine + 2 5'-Deoxyadenosine (R06895, EC 1.3.98.3). Catalysed by oxygen-independent coproporphyrinogen III oxidase: hemN (A9R16_001160).
(9) Protoporphyrinogen IX => Protoporphyrin. Reaction R03222 or R09489 or R12605.
(10) Protoporphyrin <=> Heme. Protoporphyrin + Fe2+ <=> Heme + 2 H+ (R00310, EC 4.98.1.1). Catalysed by protoporphyrin/coproporphyrin ferrochelatase: hemH (A9R16_000570).

Siroheme biosynthesis, glutamyl-tRNA => siroheme (module M00846, complete in this genome):
(1) L-Glutamyl-tRNA(Glu) <=> (S)-4-Amino-5-oxopentanoate. Reaction R04109 (hemA), as in step 2 of module M00121.
(2) (S)-4-Amino-5-oxopentanoate <=> 5-Aminolevulinate. Reaction R02272 (hemL), as in step 3 of module M00121.
(3) 5-Aminolevulinate <=> Porphobilinogen. Reaction R00036 (hemB), as in step 4 of module M00121.
(4) Porphobilinogen <=> Hydroxymethylbilane. Reaction R00084 (hemC), as in step 5 of module M00121.
(5) Hydroxymethylbilane <=> Uroporphyrinogen III. Reaction R03165 (A9R16_001770), as in step 6 of module M00121.
(6) Uroporphyrinogen III <=> Precorrin 2. 2 S-Adenosyl-L-methionine + Uroporphyrinogen III <=> 2 S-Adenosyl-L-homocysteine + Precorrin 2 (R03194, EC 2.1.1.107). Catalysed by uroporphyrin-III C-methyltransferase / precorrin-2 dehydrogenase / sirohydrochlorin ferrochelatase: cysG (A9R16_006440); uroporphyrin-III C-methyltransferase: A9R16_001765.
(7) Precorrin 2 <=> Sirohydrochlorin. Precorrin 2 + NAD+ <=> Sirohydrochlorin + NADH + H+ (R03947, EC 1.3.1.76). Catalysed by uroporphyrin-III C-methyltransferase / precorrin-2 dehydrogenase / sirohydrochlorin ferrochelatase: cysG.
(8) Sirohydrochlorin <=> Siroheme. Siroheme + 2 H+ <=> Fe2+ + Sirohydrochlorin (R02864, EC 4.99.1.4). Catalysed by uroporphyrin-III C-methyltransferase / precorrin-2 dehydrogenase / sirohydrochlorin ferrochelatase: cysG.

Tryptophan biosynthesis, chorismate => tryptophan (module M00023, complete in this genome):
(1) Chorismate <=> Anthranilate. Chorismate + Ammonia <=> Anthranilate + Pyruvate + H2O (R00985, EC 4.1.3.27). Catalysed by anthranilate synthase component I: trpE (A9R16_002500); anthranilate synthase component II: A9R16_002505. Alternatively: Chorismate + L-Glutamine <=> Anthranilate + Pyruvate + L-Glutamate (R00986, EC 4.1.3.27). Catalysed by anthranilate synthase component I: trpE; anthranilate synthase component II: A9R16_002505.
(2) Anthranilate <=> N-(5-Phospho-D-ribosyl)anthranilate. N-(5-Phospho-D-ribosyl)anthranilate + Diphosphate <=> Anthranilate + 5-Phospho-alpha-D-ribose 1-diphosphate (R01073, EC 2.4.2.18). Catalysed by anthranilate phosphoribosyltransferase: trpD (A9R16_002510).
(3) N-(5-Phospho-D-ribosyl)anthranilate <=> 1-(2-Carboxyphenylamino)-1-deoxy-D-ribulose 5-phosphate (R03509, EC 5.3.1.24). Catalysed by phosphoribosylanthranilate isomerase: A9R16_004125.
(4) 1-(2-Carboxyphenylamino)-1-deoxy-D-ribulose 5-phosphate <=> Indoleglycerol phosphate. 1-(2-Carboxyphenylamino)-1-deoxy-D-ribulose 5-phosphate <=> Indoleglycerol phosphate + CO2 + H2O (R03508, EC 4.1.1.48). Catalysed by indole-3-glycerol phosphate synthase: trpC (A9R16_002515).
(5) Indoleglycerol phosphate <=> L-Tryptophan. L-Serine + Indoleglycerol phosphate <=> L-Tryptophan + D-Glyceraldehyde 3-phosphate + H2O (R02722, EC 4.2.1.20). Catalysed by tryptophan synthase alpha chain: trpA (A9R16_004135); tryptophan synthase beta chain: trpB (A9R16_004130).

Threonine biosynthesis, aspartate => homoserine => threonine (module M00018, complete in this genome):
(1) L-Aspartate <=> 4-Phospho-L-aspartate. ATP + L-Aspartate <=> ADP + 4-Phospho-L-aspartate (R00480, EC 2.7.2.4). Catalysed by aspartate kinase: A9R16_005240.
(2) 4-Phospho-L-aspartate <=> L-Aspartate 4-semialdehyde. L-Aspartate 4-semialdehyde + Orthophosphate + NADP+ <=> 4-Phospho-L-aspartate + NADPH + H+ (R02291, EC 1.2.1.11). Catalysed by aspartate-semialdehyde dehydrogenase: A9R16_009385.
(3) L-Aspartate 4-semialdehyde <=> L-Homoserine. L-Homoserine + NAD+ <=> L-Aspartate 4-semialdehyde + NADH + H+ (R01773, EC 1.1.1.3). Catalysed by homoserine dehydrogenase: A9R16_008480. Alternatively: L-Homoserine + NADP+ <=> L-Aspartate 4-semialdehyde + NADPH + H+ (R01775, EC 1.1.1.3). Catalysed by homoserine dehydrogenase: A9R16_008480.
(4) L-Homoserine <=> O-Phospho-L-homoserine. ATP + L-Homoserine <=> ADP + O-Phospho-L-homoserine (R01771, EC 2.7.1.39). Catalysed by homoserine kinase type II: A9R16_015285.
(5) O-Phospho-L-homoserine <=> L-Threonine. O-Phospho-L-homoserine + H2O <=> L-Threonine + Orthophosphate (R01466, EC 4.2.3.1). Catalysed by threonine synthase: thrC (A9R16_008485).

Trehalose biosynthesis, D-glucose-1P => trehalose (module M00565, complete in this genome):
(1) D-Glucose 1-phosphate <=> ADP-glucose. ATP + D-Glucose 1-phosphate <=> Diphosphate + ADP-glucose (R00948, EC 2.7.7.27). Catalysed by glucose-1-phosphate adenylyltransferase: glgC (A9R16_010540).
(2) ADP-glucose <=> Amylose. ADP-glucose + Amylose <=> ADP + Amylose (R02421, EC 2.4.1.21). Catalysed by starch synthase: glgA (A9R16_010565).
(3) Amylose <=> Starch (R02110, EC 2.4.1.18). Catalysed by 1,4-alpha-glucan branching enzyme: glgB (A9R16_010495).
(4) Starch <=> Maltodextrin. Starch + n H2O <=> (n+1) Maltodextrin (R11261, EC 3.2.1.68). Catalysed by isoamylase: glgX (A9R16_010475).
(5) Maltodextrin <=> 1-alpha-D-[(1->4)-alpha-D-Glucosyl](n-1)-alpha-D-glucopyranoside (R01824, EC 5.4.99.15). Catalysed by (1->4)-alpha-D-glucan 1-alpha-D-glucosylmutase: treY (A9R16_010465).
(6) 1-alpha-D-[(1->4)-alpha-D-Glucosyl](n-1)-alpha-D-glucopyranoside <=> alpha,alpha-Trehalose. 1-alpha-D-[(1->4)-alpha-D-Glucosyl](n-1)-alpha-D-glucopyranoside + H2O <=> alpha,alpha-Trehalose + Maltodextrin (R11256, EC 3.2.1.141). Catalysed by maltooligosyltrehalose trehalohydrolase: treZ (A9R16_010470).

Leucine biosynthesis, 2-oxoisovalerate => 2-oxoisocaproate (module M00432, complete in this genome):
(1) 3-Methyl-2-oxobutanoic acid + Acetyl-CoA <=> alpha-Isopropylmalate. alpha-Isopropylmalate + CoA <=> Acetyl-CoA + 3-Methyl-2-oxobutanoic acid + H2O (R01213, EC 2.3.3.13). Catalysed by 2-isopropylmalate synthase: leuA (A9R16_003015), A9R16_004230.
(2) alpha-Isopropylmalate <=> (2R,3S)-3-Isopropylmalate. alpha-Isopropylmalate <=> 2-Isopropylmaleate + H2O (R03968, EC 4.2.1.33). Catalysed by 3-isopropylmalate/(R)-2-methylmalate dehydratase large subunit: leuC (A9R16_009400); 3-isopropylmalate/(R)-2-methylmalate dehydratase small subunit: leuD (A9R16_009395). Then: (2R,3S)-3-Isopropylmalate <=> 2-Isopropylmaleate + H2O (R04001, EC 4.2.1.33). Catalysed by 3-isopropylmalate/(R)-2-methylmalate dehydratase large subunit: leuC; 3-isopropylmalate/(R)-2-methylmalate dehydratase small subunit: leuD.
(3) (2R,3S)-3-Isopropylmalate => 4-Methyl-2-oxopentanoate. (2R,3S)-3-Isopropylmalate + NAD+ <=> (2S)-2-Isopropyl-3-oxosuccinate + NADH + H+ (R04426, EC 1.1.1.85). Catalysed by 3-isopropylmalate dehydrogenase: leuB (A9R16_009390). Then: 4-Methyl-2-oxopentanoate + CO2 <=> (2S)-2-Isopropyl-3-oxosuccinate (R01652). Non-enzymatic.

dTDP-L-Rha biosynthesis, Glc-1P => dTDP-L-Rha (module M00793, complete in this genome):
(1) D-Glucose 1-phosphate <=> dTDP-glucose. dTTP + D-Glucose 1-phosphate <=> Diphosphate + dTDP-glucose (R02328, EC 2.7.7.24). Catalysed by glucose-1-phosphate thymidylyltransferase: rfbA (A9R16_006310).
(2) dTDP-glucose <=> dTDP-4-oxo-6-deoxy-D-glucose. dTDP-glucose <=> dTDP-4-oxo-6-deoxy-D-glucose + H2O (R06513, EC 4.2.1.46). Catalysed by dTDP-glucose 4,6-dehydratase: rfbB (A9R16_006305).
(3) dTDP-4-oxo-6-deoxy-D-glucose <=> dTDP-4-dehydro-beta-L-rhamnose (R06514, EC 5.1.3.13). Catalysed by dTDP-4-dehydrorhamnose 3,5-epimerase: rfbC (A9R16_006315).
(4) dTDP-4-dehydro-beta-L-rhamnose <=> dTDP-L-rhamnose. dTDP-L-rhamnose + NADP+ <=> dTDP-4-dehydro-beta-L-rhamnose + NADPH + H+ (R02777, EC 1.1.1.133). Catalysed by dTDP-4-dehydrorhamnose reductase: rfbD (A9R16_005490).

Ubiquinone biosynthesis, prokaryotes, chorismate (+ polyprenyl-PP) => ubiquinol (module M00117, partly present):
(1) Chorismate <=> 4-Hydroxybenzoate. 4-Hydroxybenzoate + Pyruvate <=> Chorismate (R01302, EC 4.1.3.40). Catalysed by chorismate lyase / 3-hydroxybenzoate synthase: A9R16_007130.
(2) 4-Hydroxybenzoate + all-trans-Polyprenyl diphosphate <=> 4-Hydroxy-3-polyprenylbenzoate. all-trans-Polyprenyl diphosphate + 4-Hydroxybenzoate <=> 4-Hydroxy-3-polyprenylbenzoate + Diphosphate (R05000, EC 2.5.1.39). Catalysed by 4-hydroxybenzoate polyprenyltransferase: ubiA (A9R16_014480).
(3) 4-Hydroxy-3-polyprenylbenzoate <=> 2-Polyprenylphenol. 2-Polyprenylphenol + CO2 <=> 4-Hydroxy-3-polyprenylbenzoate (R04985, EC 4.1.1.98). Catalysed by 4-hydroxy-3-polyprenylbenzoate decarboxylase: A9R16_001155.
(4) 2-Polyprenylphenol <=> 2-Polyprenyl-6-hydroxyphenol. 2-Polyprenylphenol + NADPH + H+ + Oxygen <=> 2-Polyprenyl-6-hydroxyphenol + NADP+ + H2O (R08768, EC 1.14.13.240). Catalysed by 2-polyprenylphenol 6-hydroxylase: A9R16_001405.
(5) 2-Polyprenyl-6-hydroxyphenol <=> 2-Polyprenyl-6-methoxyphenol. 2-Polyprenyl-6-hydroxyphenol + S-Adenosyl-L-methionine <=> 2-Polyprenyl-6-methoxyphenol + S-Adenosyl-L-homocysteine (R08769, EC 2.1.1.222). Catalysed by 2-polyprenyl-6-hydroxyphenyl methylase / 3-demethylubiquinone-9 3-methyltransferase: ubiG (A9R16_011775).
(6) 2-Polyprenyl-6-methoxyphenol <=> 2-Methoxy-6-all-trans-polyprenyl-1,4-benzoquinol. 2-Polyprenyl-6-methoxyphenol + Oxygen <=> 2-Methoxy-6-all-trans-polyprenyl-1,4-benzoquinol + H2O (R12658, EC 1.14.13.-). Catalysed by 2-octaprenyl-6-methoxyphenol hydroxylase: A9R16_001410.
(7) 2-Methoxy-6-all-trans-polyprenyl-1,4-benzoquinol <=> 5-Methoxy-2-methyl-3-(all-trans-polyprenyl)benzene-1,4-diol. S-Adenosyl-L-methionine + 2-Methoxy-6-all-trans-polyprenyl-1,4-benzoquinol <=> S-Adenosyl-L-homocysteine + 5-Methoxy-2-methyl-3-(all-trans-polyprenyl)benzene-1,4-diol (R09737, EC 2.1.1.201). Catalysed by demethylmenaquinone methyltransferase / 2-methoxy-6-polyprenyl-1,4-benzoquinol methylase: ubiE (A9R16_000790).
(8) 5-Methoxy-2-methyl-3-(all-trans-polyprenyl)benzene-1,4-diol <=> 3-Demethylubiquinol. 5-Methoxy-2-methyl-3-(all-trans-polyprenyl)benzene-1,4-diol + Reduced acceptor + Oxygen <=> 3-Demethylubiquinol + Acceptor + H2O (R12067, EC 1.14.99.60). Catalysed by 3-demethoxyubiquinol 3-hydroxylase: coq7 (A9R16_002530).
(9) 3-Demethylubiquinol <=> Ubiquinol. S-Adenosyl-L-methionine + 3-Demethylubiquinol <=> S-Adenosyl-L-homocysteine + Ubiquinol (R12657, EC 2.1.1.64). Catalysed by 2-polyprenyl-6-hydroxyphenyl methylase / 3-demethylubiquinone-9 3-methyltransferase: ubiG.

Riboflavin biosynthesis, plants and bacteria, GTP => riboflavin/FMN/FAD (module M00125, partly present):
(1) GTP <=> 2,5-Diamino-6-(5-phospho-D-ribosylamino)pyrimidin-4(3H)-one. GTP + 4 H2O <=> Formate + 2,5-Diamino-6-(5-phospho-D-ribosylamino)pyrimidin-4(3H)-one + 2 Orthophosphate (R00425, EC 3.5.4.25). Catalysed by 3,4-dihydroxy 2-butanone 4-phosphate synthase / GTP cyclohydrolase II: ribB (A9R16_005195).
(2) 2,5-Diamino-6-(5-phospho-D-ribosylamino)pyrimidin-4(3H)-one <=> 5-Amino-6-(5'-phosphoribosylamino)uracil. 2,5-Diamino-6-(5-phospho-D-ribosylamino)pyrimidin-4(3H)-one + H2O <=> 5-Amino-6-(5'-phosphoribosylamino)uracil + Ammonia (R03459, EC 3.5.4.26). Catalysed by diaminohydroxyphosphoribosylaminopyrimidine deaminase / 5-amino-6-(5-phosphoribosylamino)uracil reductase: ribD (A9R16_005175).
(3) 5-Amino-6-(5'-phosphoribosylamino)uracil <=> 5-Amino-6-(5'-phospho-D-ribitylamino)uracil. 5-Amino-6-(5'-phospho-D-ribitylamino)uracil + NADP+ <=> 5-Amino-6-(5'-phosphoribosylamino)uracil + NADPH + H+ (R03458, EC 1.1.1.193). Catalysed by diaminohydroxyphosphoribosylaminopyrimidine deaminase / 5-amino-6-(5-phosphoribosylamino)uracil reductase: ribD.
(4) 5-Amino-6-(5'-phospho-D-ribitylamino)uracil <=> 5-Amino-6-(1-D-ribitylamino)uracil. Reaction R07280.
(5) New starting compound: D-Ribulose 5-phosphate <=> L-3,4-Dihydroxybutan-2-one 4-phosphate. D-Ribulose 5-phosphate <=> L-3,4-Dihydroxybutan-2-one 4-phosphate + Formate (R07281, EC 4.1.99.12). Catalysed by 3,4-dihydroxy 2-butanone 4-phosphate synthase / GTP cyclohydrolase II: ribB.
(6) 5-Amino-6-(1-D-ribitylamino)uracil + L-3,4-Dihydroxybutan-2-one 4-phosphate <=> 6,7-Dimethyl-8-(D-ribityl)lumazine. 5-Amino-6-(1-D-ribitylamino)uracil + L-3,4-Dihydroxybutan-2-one 4-phosphate <=> 6,7-Dimethyl-8-(D-ribityl)lumazine + 2 H2O + Orthophosphate (R04457, EC 2.5.1.78). Catalysed by 6,7-dimethyl-8-ribityllumazine synthase: ribE (A9R16_005200).
(7) 6,7-Dimethyl-8-(D-ribityl)lumazine <=> Riboflavin. 2 6,7-Dimethyl-8-(D-ribityl)lumazine <=> Riboflavin + 5-Amino-6-(1-D-ribitylamino)uracil (R00066, EC 2.5.1.9). Catalysed by riboflavin synthase: A9R16_005180.
(8) Riboflavin <=> FMN. ATP + Riboflavin <=> ADP + FMN (R00549, EC 2.7.1.26). Catalysed by riboflavin kinase / FMN adenylyltransferase: ribF (A9R16_011305).
(9) FMN <=> FAD. ATP + FMN <=> Diphosphate + FAD (R00161, EC 2.7.7.2). Catalysed by riboflavin kinase / FMN adenylyltransferase: ribF.

C5 isoprenoid biosynthesis, non-mevalonate pathway (module M00096, partly present):
(1) D-Glyceraldehyde 3-phosphate + Pyruvate <=> 1-Deoxy-D-xylulose 5-phosphate. Pyruvate + D-Glyceraldehyde 3-phosphate <=> 1-Deoxy-D-xylulose 5-phosphate + CO2 (R05636, EC 2.2.1.7). Catalysed by 1-deoxy-D-xylulose-5-phosphate synthase: dxs (A9R16_012195).
(2) 1-Deoxy-D-xylulose 5-phosphate <=> 2-C-Methyl-D-erythritol 4-phosphate. 2-C-Methyl-D-erythritol 4-phosphate + NADP+ <=> 1-Deoxy-D-xylulose 5-phosphate + NADPH + H+ (R05688, EC 1.1.1.267). Catalysed by 1-deoxy-D-xylulose-5-phosphate reductoisomerase: dxr (A9R16_005970).
(3) 2-C-Methyl-D-erythritol 4-phosphate <=> 4-(Cytidine 5'-diphospho)-2-C-methyl-D-erythritol. 2-C-Methyl-D-erythritol 4-phosphate + CTP <=> 4-(Cytidine 5'-diphospho)-2-C-methyl-D-erythritol + Diphosphate (R05633, EC 2.7.7.60). Catalysed by 2-C-methyl-D-erythritol 4-phosphate cytidylyltransferase: ispD (A9R16_004900).
(4) 4-(Cytidine 5'-diphospho)-2-C-methyl-D-erythritol <=> 2-Phospho-4-(cytidine 5'-diphospho)-2-C-methyl-D-erythritol. 4-(Cytidine 5'-diphospho)-2-C-methyl-D-erythritol + ATP <=> 2-Phospho-4-(cytidine 5'-diphospho)-2-C-methyl-D-erythritol + ADP (R05634, EC 2.7.1.148). Catalysed by 4-diphosphocytidyl-2-C-methyl-D-erythritol kinase: ispE (A9R16_002010).
(5) 2-Phospho-4-(cytidine 5'-diphospho)-2-C-methyl-D-erythritol <=> 2-C-Methyl-D-erythritol 2,4-cyclodiphosphate. 2-Phospho-4-(cytidine 5'-diphospho)-2-C-methyl-D-erythritol <=> 2-C-Methyl-D-erythritol 2,4-cyclodiphosphate + CMP (R05637, EC 4.6.1.12). Catalysed by 2-C-methyl-D-erythritol 2,4-cyclodiphosphate synthase: ispF (A9R16_004905).
(6) 2-C-Methyl-D-erythritol 2,4-cyclodiphosphate <=> 1-Hydroxy-2-methyl-2-butenyl 4-diphosphate. 2-C-Methyl-D-erythritol 2,4-cyclodiphosphate + 2 Reduced ferredoxin <=> 1-Hydroxy-2-methyl-2-butenyl 4-diphosphate + H2O + 2 Oxidized ferredoxin (R08689, EC 1.17.7.1). Catalysed by (E)-4-hydroxy-3-methylbut-2-enyl-diphosphate synthase: ispG (A9R16_005615). Alternatively: 1-Hydroxy-2-methyl-2-butenyl 4-diphosphate + H2O + Oxidized flavodoxin <=> 2-C-Methyl-D-erythritol 2,4-cyclodiphosphate + Reduced flavodoxin (R10859, EC 1.17.7.3). Catalysed by (E)-4-hydroxy-3-methylbut-2-enyl-diphosphate synthase: ispG.
(7) 1-Hydroxy-2-methyl-2-butenyl 4-diphosphate <=> Isopentenyl diphosphate. 1-Hydroxy-2-methyl-2-butenyl 4-diphosphate + 2 Reduced ferredoxin + 2 H+ <=> Isopentenyl diphosphate + 2 Oxidized ferredoxin + H2O (R05884, EC 1.17.7.4). Catalysed by 4-hydroxy-3-methylbut-2-en-1-yl diphosphate reductase: ispH (A9R16_011135), ispH (A9R16_011285).
(8) Isopentenyl diphosphate <=> Dimethylallyl diphosphate. Reaction R01123.

Ubiquinone biosynthesis, O2-independent, prokaryotes, chorismate (+ polyprenyl-PP) => ubiquinol (module M00989, partly present):
(1) Chorismate <=> 4-Hydroxybenzoate. Reaction R01302 (A9R16_007130), as in step 1 of module M00117.
(2) 4-Hydroxybenzoate + all-trans-Polyprenyl diphosphate <=> 4-Hydroxy-3-polyprenylbenzoate. Reaction R05000 (ubiA), as in step 2 of module M00117.
(3) 4-Hydroxy-3-polyprenylbenzoate <=> 2-Polyprenylphenol. Reaction R04985 (A9R16_001155), as in step 3 of module M00117.
(4) 2-Polyprenylphenol <=> 2-Polyprenyl-6-hydroxyphenol. 2-Polyprenylphenol + Prephenate + Acceptor <=> 2-Polyprenyl-6-hydroxyphenol + Phenylpyruvate + CO2 + Reduced acceptor (R13439, EC 1.97.1.15). Catalysed by 2-(all-trans-polyprenyl)phenol 6-hydroxylase (prephenate) UbiU: A9R16_001120; 2-(all-trans-polyprenyl)phenol 6-hydroxylase (prephenate) UbiV: A9R16_001125.
(5) 2-Polyprenyl-6-hydroxyphenol <=> 2-Polyprenyl-6-methoxyphenol. Reaction R08769 (ubiG), as in step 5 of module M00117.
(6) 2-Polyprenyl-6-methoxyphenol <=> 2-Methoxy-6-all-trans-polyprenyl-1,4-benzoquinol. 2-Polyprenyl-6-methoxyphenol + Prephenate + Acceptor <=> 2-Methoxy-6-all-trans-polyprenyl-1,4-benzoquinol + Phenylpyruvate + CO2 + Reduced acceptor (R13440, EC 1.97.1.15). Catalysed by 2-(all-trans-polyprenyl)phenol 6-hydroxylase (prephenate) UbiU: A9R16_001120; 2-(all-trans-polyprenyl)phenol 6-hydroxylase (prephenate) UbiV: A9R16_001125.
(7) 2-Methoxy-6-all-trans-polyprenyl-1,4-benzoquinol <=> 5-Methoxy-2-methyl-3-(all-trans-polyprenyl)benzene-1,4-diol. Reaction R09737 (ubiE), as in step 7 of module M00117.
(8) 5-Methoxy-2-methyl-3-(all-trans-polyprenyl)benzene-1,4-diol <=> 3-Demethylubiquinol. 5-Methoxy-2-methyl-3-(all-trans-polyprenyl)benzene-1,4-diol + Prephenate + Acceptor <=> 3-Demethylubiquinol + Phenylpyruvate + CO2 + Reduced acceptor (R13441, EC 1.97.1.15). Catalysed by 2-(all-trans-polyprenyl)phenol 6-hydroxylase (prephenate) UbiU: A9R16_001120; 2-(all-trans-polyprenyl)phenol 6-hydroxylase (prephenate) UbiV: A9R16_001125.
(9) 3-Demethylubiquinol <=> Ubiquinol. Reaction R12657 (ubiG), as in step 9 of module M00117.

Lysine biosynthesis, DAP aminotransferase pathway, aspartate => lysine (module M00527, partly present):
(1) L-Aspartate <=> 4-Phospho-L-aspartate. Reaction R00480 (A9R16_005240), as in step 1 of module M00018.
(2) 4-Phospho-L-aspartate <=> L-Aspartate 4-semialdehyde. Reaction R02291 (A9R16_009385), as in step 2 of module M00018.
(3) L-Aspartate 4-semialdehyde <=> (2S,4S)-4-Hydroxy-2,3,4,5-tetrahydrodipicolinate. L-Aspartate 4-semialdehyde + Pyruvate <=> (2S,4S)-4-Hydroxy-2,3,4,5-tetrahydrodipicolinate + H2O (R10147, EC 4.3.3.7). Catalysed by 4-hydroxy-tetrahydrodipicolinate synthase: dapA (A9R16_012705).
(4) (2S,4S)-4-Hydroxy-2,3,4,5-tetrahydrodipicolinate <=> 2,3,4,5-Tetrahydrodipicolinate. 2,3,4,5-Tetrahydrodipicolinate + NAD+ + H2O <=> (2S,4S)-4-Hydroxy-2,3,4,5-tetrahydrodipicolinate + NADH + H+ (R04198, EC 1.17.1.8). Catalysed by 4-hydroxy-tetrahydrodipicolinate reductase: dapB (A9R16_012035). Alternatively: 2,3,4,5-Tetrahydrodipicolinate + NADP+ + H2O <=> (2S,4S)-4-Hydroxy-2,3,4,5-tetrahydrodipicolinate + NADPH + H+ (R04199, EC 1.17.1.8). Catalysed by 4-hydroxy-tetrahydrodipicolinate reductase: dapB.
(5) 2,3,4,5-Tetrahydrodipicolinate <=> LL-2,6-Diaminoheptanedioate. Reaction R07613.
(6) LL-2,6-Diaminoheptanedioate <=> meso-2,6-Diaminoheptanedioate (R02735, EC 5.1.1.7). Catalysed by diaminopimelate epimerase: dapF (A9R16_001905).
(7) meso-2,6-Diaminoheptanedioate <=> L-Lysine. meso-2,6-Diaminoheptanedioate <=> L-Lysine + CO2 (R00451, EC 4.1.1.20). Catalysed by diaminopimelate decarboxylase: lysA (A9R16_001900).

Shikimate pathway, phosphoenolpyruvate + erythrose-4P => chorismate (module M00022, partly present):
(1) Phosphoenolpyruvate + D-Erythrose 4-phosphate <=> 2-Dehydro-3-deoxy-D-arabino-heptonate 7-phosphate. Phosphoenolpyruvate + D-Erythrose 4-phosphate + H2O <=> 2-Dehydro-3-deoxy-D-arabino-heptonate 7-phosphate + Orthophosphate (R01826, EC 2.5.1.54). Catalysed by 3-deoxy-7-phosphoheptulonate synthase: A9R16_009700.
(2) 2-Dehydro-3-deoxy-D-arabino-heptonate 7-phosphate <=> 3-Dehydroquinate. Reaction R03083.
(3) 3-Dehydroquinate <=> 3-Dehydroshikimate. 3-Dehydroquinate <=> 3-Dehydroshikimate + H2O (R03084, EC 4.2.1.10). Catalysed by 3-dehydroquinate dehydratase II: aroQ (A9R16_000470).
(4) 3-Dehydroshikimate <=> Shikimate. Shikimate + NADP+ <=> 3-Dehydroshikimate + NADPH + H+ (R02413, EC 1.1.1.25). Catalysed by shikimate dehydrogenase: aroE (A9R16_014465).
(5) Shikimate <=> Shikimate 3-phosphate. Reaction R02412.
(6) Shikimate 3-phosphate <=> 5-O-(1-Carboxyvinyl)-3-phosphoshikimate. Phosphoenolpyruvate + Shikimate 3-phosphate <=> Orthophosphate + 5-O-(1-Carboxyvinyl)-3-phosphoshikimate (R03460, EC 2.5.1.19). Catalysed by 3-phosphoshikimate 1-carboxyvinyltransferase: aroA (A9R16_004735).
(7) 5-O-(1-Carboxyvinyl)-3-phosphoshikimate <=> Chorismate. 5-O-(1-Carboxyvinyl)-3-phosphoshikimate <=> Chorismate + Orthophosphate (R01714, EC 4.2.3.5). Catalysed by chorismate synthase: aroC (A9R16_009415).

Ornithine-ammonia cycle (module M00978, partly present):
(1) Ammonia <=> L-Glutamine. ATP + L-Glutamate + Ammonia <=> ADP + Orthophosphate + L-Glutamine (R00253, EC 6.3.1.2). Catalysed by glutamine synthetase: glnA (A9R16_001035), glnT (A9R16_006240).
(2) L-Glutamine <=> Carbamoyl phosphate. 2 ATP + L-Glutamine + HCO3- + H2O <=> 2 ADP + Orthophosphate + L-Glutamate + Carbamoyl phosphate (R00575, EC 6.3.5.5). Catalysed by carbamoyl-phosphate synthase large subunit: carB (A9R16_012025); carbamoyl-phosphate synthase small subunit: carA (A9R16_012030).
(3) Carbamoyl phosphate <=> L-Citrulline. Carbamoyl phosphate + L-Ornithine <=> Orthophosphate + L-Citrulline (R01398, EC 2.1.3.3). Catalysed by ornithine carbamoyltransferase: argF (A9R16_012640).
(4) L-Citrulline <=> N-(L-Arginino)succinate. ATP + L-Citrulline + L-Aspartate <=> AMP + Diphosphate + N-(L-Arginino)succinate (R01954, EC 6.3.4.5). Catalysed by argininosuccinate synthase: A9R16_012610.
(5) N-(L-Arginino)succinate <=> L-Arginine. N-(L-Arginino)succinate <=> Fumarate + L-Arginine (R01086, EC 4.3.2.1). Catalysed by argininosuccinate lyase: argH (A9R16_001825).
(6) L-Arginine <=> CO2 + Ammonia. Reaction R13308.

Glyoxylate cycle (module M00012, partly present):
(1) Acetyl-CoA + Oxaloacetate <=> Citrate. Citrate + CoA <=> Acetyl-CoA + H2O + Oxaloacetate (R00351, EC 2.3.3.1). Catalysed by citrate synthase: A9R16_009705.
(2) Citrate <=> cis-Aconitate. Citrate <=> cis-Aconitate + H2O (R01325, EC 4.2.1.3). Catalysed by aconitate hydratase A / 2-methylisocitrate dehydratase: A9R16_002645.
(3) cis-Aconitate <=> Isocitrate. Isocitrate <=> cis-Aconitate + H2O (R01900, EC 4.2.1.3). Catalysed by aconitate hydratase A / 2-methylisocitrate dehydratase: A9R16_002645.
(4) Isocitrate <=> Glyoxylate. Reaction R00479.
(5) Acetyl-CoA + Glyoxylate => (S)-Malate. Reaction R00472 or R00473 then R10612.
(6) (S)-Malate <=> Oxaloacetate. (S)-Malate + NAD+ <=> Oxaloacetate + NADH + H+ (R00342, EC 1.1.1.37). Catalysed by malate dehydrogenase: A9R16_012795.

Pantothenate biosynthesis, valine/L-aspartate => pantothenate (module M00119, partly present):
(1) L-Valine <=> 3-Methyl-2-oxobutanoic acid. Reaction R01214 (A9R16_000345), as in step 5 of module M00019.
(2) 3-Methyl-2-oxobutanoic acid <=> 2-Dehydropantoate. 5,10-Methylenetetrahydrofolate + 3-Methyl-2-oxobutanoic acid + H2O <=> Tetrahydrofolate + 2-Dehydropantoate (R01226, EC 2.1.2.11). Catalysed by 3-methyl-2-oxobutanoate hydroxymethyltransferase: panB (A9R16_005085).
(3) 2-Dehydropantoate <=> (R)-Pantoate. Reaction R02472.
(4) New starting compound: L-Aspartate <=> beta-Alanine. L-Aspartate <=> beta-Alanine + CO2 (R00489, EC 4.1.1.11). Catalysed by aspartate 1-decarboxylase: A9R16_005095.
(5) (R)-Pantoate + beta-Alanine <=> Pantothenate. ATP + (R)-Pantoate + beta-Alanine <=> AMP + Diphosphate + Pantothenate (R02473, EC 6.3.2.1). Catalysed by pantoate--beta-alanine ligase: panC (A9R16_005090).

C10-C20 isoprenoid biosynthesis, bacteria (module M00364, partly present):
(1) Dimethylallyl diphosphate + Isopentenyl diphosphate <=> Geranyl diphosphate. Dimethylallyl diphosphate + Isopentenyl diphosphate <=> Diphosphate + Geranyl diphosphate (R01658, EC 2.5.1.1). Catalysed by farnesyl diphosphate synthase: A9R16_012190.
(2) Geranyl diphosphate + Isopentenyl diphosphate <=> trans,trans-Farnesyl diphosphate. Geranyl diphosphate + Isopentenyl diphosphate <=> Diphosphate + trans,trans-Farnesyl diphosphate (R02003, EC 2.5.1.10). Catalysed by farnesyl diphosphate synthase: A9R16_012190.
(3) trans,trans-Farnesyl diphosphate + Isopentenyl diphosphate <=> Geranylgeranyl diphosphate. Reaction R02061.

Further reactions:
- trans,trans-Farnesyl diphosphate <=> Presqualene diphosphate. 2 trans,trans-Farnesyl diphosphate <=> Diphosphate + Presqualene diphosphate (R00702, EC 2.5.1.96). Catalysed by 4,4'-diapophytoene synthase: A9R16_011080.
- Acetyl-CoA <=> Acetoacetyl-CoA. 2 Acetyl-CoA <=> CoA + Acetoacetyl-CoA (R00238, EC 2.3.1.9). Catalysed by acetyl-CoA C-acetyltransferase: A9R16_015130.
- D-Ribulose 1,5-bisphosphate <=> 2-Phosphoglycolate + 3-Phospho-D-glycerate. D-Ribulose 1,5-bisphosphate + Oxygen <=> 3-Phospho-D-glycerate + 2-Phosphoglycolate (R03140, EC 4.1.1.39). Catalysed by ribulose-bisphosphate carboxylase large chain: A9R16_004500, A9R16_004820, A9R16_010245; ribulose-bisphosphate carboxylase small chain: A9R16_004495, A9R16_010240.
- 2-Phosphoglycolate <=> Glycolate. 2-Phosphoglycolate + H2O <=> Glycolate + Orthophosphate (R01334, EC 3.1.3.18). Catalysed by phosphoglycolate phosphatase: A9R16_002495, A9R16_008435.
- Glycolate + Oxygen <=> Glyoxylate + Hydrogen peroxide (R00475, EC 1.1.3.15). Catalysed by glycolate dehydrogenase FAD-linked subunit: A9R16_002275; glycolate dehydrogenase FAD-binding subunit: glcE (A9R16_002280); glycolate dehydrogenase iron-sulfur subunit: glcF (A9R16_002285), A9R16_002535.
- Glycine <=> L-Serine. 5,10-Methylenetetrahydrofolate + Glycine + H2O <=> Tetrahydrofolate + L-Serine (R00945, EC 2.1.2.1). Catalysed by glycine hydroxymethyltransferase: A9R16_005165.
- Glycine <=> Ammonia. Glycine + Tetrahydrofolate + NAD+ <=> 5,10-Methylenetetrahydrofolate + Ammonia + CO2 + NADH + H+ (R01221, EC 1.4.1.27). Catalysed by glycine cleavage system P protein (glycine dehydrogenase) subunit 1: gcvPA (A9R16_014350); glycine cleavage system P protein (glycine dehydrogenase) subunit 2: gcvPB (A9R16_014340); dihydrolipoyl dehydrogenase: A9R16_006420, A9R16_007265, A9R16_012615, A9R16_013390; glycine cleavage system T protein (aminomethyltransferase): gcvT (A9R16_014360).
- Demethylmenaquinol <=> Menaquinol. Demethylmenaquinol + S-Adenosyl-L-methionine <=> Menaquinol + S-Adenosyl-L-homocysteine (R09736, EC 2.1.1.163). Catalysed by demethylmenaquinone methyltransferase / 2-methoxy-6-polyprenyl-1,4-benzoquinol methylase: ubiE.
- 3,4-Dihydroxy-L-phenylalanine <=> 4,5-seco-Dopa. 3,4-Dihydroxy-L-phenylalanine + Oxygen <=> 4,5-seco-Dopa (R08836, EC 1.13.11.-). Catalysed by 4,5-DOPA dioxygenase extradiol: ygiD (A9R16_004520).
- D-Fructose 6-phosphate <=> D-Mannose 6-phosphate. D-Mannose 6-phosphate <=> D-Fructose 6-phosphate (R00772, EC 5.3.1.8). Catalysed by mannose-1-phosphate guanylyltransferase / mannose-6-phosphate isomerase: A9R16_004780.
- D-Mannose 6-phosphate <=> D-Mannose 1-phosphate (R01818, EC 5.4.2.8). Catalysed by phosphomannomutase / phosphoglucomutase: A9R16_012460.
- D-Mannose 1-phosphate <=> GDP-mannose. GTP + D-Mannose 1-phosphate <=> Diphosphate + GDP-mannose (R00885, EC 2.7.7.13). Catalysed by mannose-1-phosphate guanylyltransferase / mannose-6-phosphate isomerase: A9R16_004780.
- Anthraniloyl-CoA <=> 2-Methylquinolin-4-ol. Anthraniloyl-CoA + 2 Malonyl-CoA <=> 2-Methylquinolin-4-ol + 3 CO2 + 3 CoA (R12049, EC 2.3.1.-). Catalysed by acyl carrier protein: acpP (A9R16_008965), A9R16_012320.
- Indoleglycerol phosphate <=> Indole. Indoleglycerol phosphate <=> Indole + D-Glyceraldehyde 3-phosphate (R02340, EC 4.2.1.20). Catalysed by tryptophan synthase alpha chain: trpA; tryptophan synthase beta chain: trpB.
- L-Methionine <=> S-Adenosyl-L-methionine. Orthophosphate + Diphosphate + S-Adenosyl-L-methionine <=> ATP + L-Methionine + H2O (R00177, EC 2.5.1.6). Catalysed by S-adenosylmethionine synthetase: metK (A9R16_000655).
- L-Serine <=> O-Acetyl-L-serine. L-Serine + Acetyl-CoA <=> O-Acetyl-L-serine + CoA (R00586, EC 2.3.1.30). Catalysed by serine O-acetyltransferase: cysE (A9R16_005550).
- Chorismate <=> Prephenate (R01715, EC 5.4.99.5). Catalysed by chorismate mutase / prephenate dehydratase: pheA (A9R16_004720).
- Prephenate <=> Phenylpyruvate. Prephenate <=> Phenylpyruvate + H2O + CO2 (R01373, EC 4.2.1.51). Catalysed by chorismate mutase / prephenate dehydratase: pheA.
- Phenylpyruvate <=> L-Phenylalanine. L-Phenylalanine + 2-Oxoglutarate <=> Phenylpyruvate + L-Glutamate (R00694, EC 2.6.1.1, 2.6.1.9). Catalysed by aspartate aminotransferase: A9R16_010865; histidinol-phosphate aminotransferase: hisC, A9R16_013165.
- L-Arogenate <=> L-Phenylalanine. L-Arogenate <=> L-Phenylalanine + H2O + CO2 (R00691, EC 4.2.1.51). Catalysed by chorismate mutase / prephenate dehydratase: pheA.
